Propanoate metabolism in Acinetobacter radioresistens SK82
Subsystem of AGORA2 Acinetobacter radioresistens SK82, a genome-scale metabolic model of Acinetobacter radioresistens SK82, version 2.01. It holds 14 reactions and 28 genes.

reaction | equation | compartment | EC | gene rule | PMID
2-Hydroxybutyrate:NAD+ Oxidoreductase | 2-Hydroxybutyrate + NAD+ <-> 2-Oxobutanoate + H+ + NADH | cytosol | 1.1.1.27 | ACIRA0001_RS11340 | -
Acetoacetyl Coenzyme A:Acetate Coa-Transferase | Acetoacetate + ATP + CoA -> Acetoacetyl-CoA + AMP + Diphosphate | cytosol | 6.2.1.16 | (ACIRA0001_RS03525 or ACIRA0001_RS15625) or (unknown gene and (ACIRA0001_RS14440 or ACIRA0001_RS14705 or ACIRA0001_RS13065 or WP_005019588.1 or DOM24_RS00670 [WP_005017202.1] or WP_005017575.1 or ACIRA0001_RS15625 or ACIRA0001_RS09360 or ACIRA0001_RS03525)) | -
Acylyl-CoA reductase | H+ + NADPH + acryloyl-CoA(4-) <-> NADP+ + Propanoyl-CoA | cytosol | - | hcaB [WP_005016792.1] | -
2-Methylcitrate Synthase | H2O + Oxaloacetate + Propanoyl-CoA -> 2-methylcitrate(3-) + CoA + H+ | cytosol | 2.3.3.5 | ACIRA0001_RS11720 | -
2-methylcitrate dehydratase | 2-methylcitrate(3-) -> (Z)-but-2-ene-1,2,3-tricarboxylate + H2O | cytosol | 4.2.1.79 | ACIRA0001_RS03015 | -
2-Methylisocitrate Dehydratase | (Z)-but-2-ene-1,2,3-tricarboxylate + H2O <-> (2S,3R)-3-hydroxybutane-1,2,3-tricarboxylate | cytosol | 4.2.1.99 | ACIRA0001_RS07370 | -
methylisocitrate lyase | (2S,3R)-3-hydroxybutane-1,2,3-tricarboxylate <-> Pyruvate + Succinate | cytosol | 4.1.3.30 | WP_005014627.1 or ACIRA0001_RS11725 | -
Malonyl CoA pyruvate carboxytransferase | Malonyl-CoA + Pyruvate <-> Acetyl-CoA + Oxaloacetate | cytosol | - | ACIRA0001_RS06910 or DOM24_RS04685 [WP_005014947.1] or WP_005014946.1 | -
S 2 Methyl 3 oxopropanoyl CoA pyruvate carboxyltransferase | (S)-methylmalonyl-CoA(5-) + Pyruvate <-> Oxaloacetate + Propanoyl-CoA | cytosol | - | WP_005014946.1 or DOM24_RS04685 [WP_005014947.1] or ACIRA0001_RS06910 | -
Phosphate acetyltransferase | phosphate + Propanoyl-CoA -> CoA + Propanoyl phosphate | cytosol | 2.3.1.8 | WP_005023366.1 or ACIRA0001_RS15130 | -
Propionate kinase | ADP + Propanoyl phosphate <-> ATP + Propionate | cytosol | 2.7.2.1 | DOM24_RS02040 [WP_005016542.1] or ACIRA0001_RS15125 | -
Acetate Coenzyme A Ligase (ADP-Forming) | ATP + CoA + Propionate -> ADP + phosphate + Propanoyl-CoA | cytosol | 6.2.1.13 | (WP_005017877.1 or ACIRA0001_RS11045) and unknown gene | -
ATP:branched-chain-fatty-acid 1-phosphotransferase | ATP + H+ + Isobutyrate, 2-Methylpropanoate <-> 2-Methylpropanoyl phosphate + ADP | cytosol | - | DOM24_RS04615 [WP_005014971.1] | -
3-Oxopropanoate:NADP+ oxidoreductase (decarboxylating, CoA-acetylating) | CoA + 3-oxopropanoate + NADP+ <-> H+ + Malonyl-CoA + NADPH | cytosol | - | WP_005016718.1 or ACIRA0001_RS15415 | -